Naphthalene degradation in Thermoplasma volcanium (strain ATCC 51530 / DSM 4299 / JCM 9571 / NBRC 15438 / GSS1)
Subsystem of Path2Models BMID000000141411, a genome-scale metabolic model of Thermoplasma volcanium (strain ATCC 51530 / DSM 4299 / JCM 9571 / NBRC 15438 / GSS1). It holds 6 reactions and 3 genes.
The model assigns no subsystems; reactions are grouped by the KEGG pathway of their KEGG reaction, so a group may be only a fragment of its pathway. Arrows are two-way because the pipeline did not curate directions.

- H2O + 3-methylsalicylaldehyde + NAD(+) <=> H(+) + H(+) + NADH(2-) + 3-methylsalicylate in the intracellular. R06914 (EC 1.2.1.-), encoded by TVG_RS06860.
- H(+) + NADH(2-) + 1-naphthaldehyde <=> (1-naphthyl)methanol + NAD(+) in the intracellular. 1-hydroxymethylnaphthalene:NAD+ oxidoreductase (EC 1.1.1.1), encoded by TVG_RS02065 or TVG_RS06865.
- H(+) + NADH(2-) + 2-naphthaldehyde <=> (2-naphthyl)methanol + NAD(+) in the intracellular. (2-naphthyl)methanol:NAD+ oxidoreductase (EC 1.1.1.1, 1.1.1.90), encoded by TVG_RS02065 or TVG_RS06865.
- H2O + 2-naphthaldehyde + NAD(+) <=> H(+) + H(+) + NADH(2-) + 2-naphthoate in the intracellular. R06928 (EC 1.2.1.-), encoded by TVG_RS06860.
- H2O + 4-hydroxymethylsalicylaldehyde + NAD(+) <=> H(+) + H(+) + NADH(2-) + 4-Hydroxymethylsalicylate in the intracellular. R06935 (EC 1.2.1.-), encoded by TVG_RS06860.
- H2O + 1-naphthaldehyde + NAD(+) <=> H(+) + H(+) + NADH(2-) + 1-naphthoate in the intracellular. R06918 (EC 1.2.1.-), encoded by TVG_RS06860.

Genes: TVG_RS06860, TVG_RS02065, TVG_RS06865